One subsystem of blankName (saracardoso/Metabolic_Models), a genome-scale metabolic model of Homo sapiens: 65 reactions and 53 genes.

reaction | equation | compartment | EC | gene rule | PMID
MAR03809 | citrulline + H+ + Pi → carbamoyl-phosphate + ornithine | mitochondria | 2.1.3.3 | OTC | 12788037, 893420 Closed in the default model.
MAR03807 | AKG + ornithine → glutamate + L-glutamate 5-semialdehyde | mitochondria | 2.6.1.13 | OAT | 11465067, 3816496, 6819292 Closed in the default model.
MAR03806 | glutamate + 2 H+ + NADH ⇌ H2O + L-glutamate 5-semialdehyde + NAD+ | mitochondria | 1.5.1.12 | ALDH4A1 | 1286669, 2211729
MAR03820 | 1-pyrroline-5-carboxylate + H+ + H2O ⇌ L-glutamate 5-semialdehyde | mitochondria | 1.5.1.12 | ALDH4A1 | 1286669, 2211729, 8621661
MAR03895 | ATP + glutamate → ADP + glutamyl-5-phosphate | mitochondria | 2.7.2.11 | ALDH18A1 | 10736367, 8761662
MAR03897 | glutamyl-5-phosphate + H+ + NADPH → L-glutamate 5-semialdehyde + NADP+ + Pi | mitochondria | 1.2.1.41 | ALDH18A1 | 10736367, 8761662
MAR08416 | acetyl-CoA + glutamate → CoA + H+ + N-acetyl-L-glutamate | mitochondria | - | NAGS | - Closed in the default model.
MAR03816 | arginine + H2O → ornithine + urea | cytosol | 3.5.3.1 | ARG2 or ARG1 | 12055339, 3583682, 743206, 9144563 Closed in the default model.
MAR04212 | H+ + ornithine → CO2 + putrescine | cytosol | 4.1.1.17 | ODC1 | 10623504, 15670771, 6853503, 8608396
MAR04075 | putrescine + S-adenosylmethioninamine → 5-methylthioadenosine + H+ + spermidine | cytosol | 2.5.1.16 | SRM | 2730590, 3109311
MAR05384 | 5-methylthioadenosine + Pi → adenine + methylthioribose-1p | cytosol | 2.4.2.28 | MTAP | 1903946, 415762, 5378381, 7732755
MAR04077 | S-adenosylmethioninamine + spermidine → 5-methylthioadenosine + H+ + spermine | cytosol | 2.5.1.16, 2.5.1.22 | SMS or SRM | 2730590, 3109311
MAR06938 | CoA + H+ + N1-acetylspermidine ⇌ acetyl-CoA + spermidine | cytosol | 2.3.1.57 | SAT1 or SAT2 | 10978316
MAR06940 | CoA + H+ + N8-acetylspermidine ⇌ acetyl-CoA + spermidine | cytosol | - | - | -
MAR08603 | acetyl-CoA + putrescine → CoA + H+ + N-acetylputrescine | cytosol | 2.3.1.57 | SAT1 or SAT2 | -
MAR08604 | H2O + N-acetylputrescine + O2 → H+ + H2O2 + N4-acetylaminobutanal + NH3 | cytosol | 1.4.3.4 | AOC1 or MAOB or AOC3 or AOC2 or MAOA | -
MAR08605 | H2O + N4-acetylaminobutanal + NAD+ → 4-acetamidobutanoate + 2 H+ + NADH | cytosol | 1.2.1.3 | ALDH3A2 or ALDH2 or ALDH1B1 or ALDH9A1 or ALDH7A1 | -
MAR06965 | dehydrospermidine + H+ + NADH ⇌ NAD+ + spermidine | cytosol | 2.5.1.46 | DHPS | 9188485, 9188485, 9188485, 9188485
MAR08606 | H2O + O2 + putrescine → 4-aminobutanal + H+ + H2O2 + NH3 | cytosol | 1.4.3.22 | AOC1 or AOC2 | - Closed in the default model.
MAR08425 | H2O + N-acetylornithine ⇌ acetate + ornithine | cytosol | 3.5.1.14 | ABHD14A-ACY1 or ACY1 | -
MAR03832 | arginine + H2O → citrulline + H+ + NH3 | cytosol | 3.5.3.6 | - | - Closed in the default model.
MAR03956 | CO2 + H2O → H+ + HCO3- | mitochondria | 4.2.1.1 | CA5B or CA5A | -
MAR04073 | H+ + SAM → CO2 + S-adenosylmethioninamine | cytosol | 4.1.1.50 | AMD1 | 1764068
MAR04190 | arginine + H+ + NADPH + O2 → H2O + N-(omega)-hydroxyarginine + NADP+ | cytosol | 1.14.13.39 | NOS2 or NOS1 or NOS3 | 11125020, 7515853 Closed in the default model.
MAR03993 | 2 N-(omega)-hydroxyarginine + NADPH + 2 O2 → 2 citrulline + H+ + 2 H2O + NADP+ + 2 NO | cytosol | 1.14.13.39 | NOS2 or NOS1 or NOS3 | - Closed in the default model.
MAR04191 | arginine + H+ → agmatine + CO2 | mitochondria | 4.1.1.19 | AZIN2 | 10800966, 14738999
MAR04424 | agmatine + H2O → putrescine + urea | mitochondria | 3.5.3.11 | AGMAT | 11804860, 14648699
MAR04422 | H+ + ornithine → CO2 + putrescine | extracellular | 4.1.1.17 | ODC1 | 10623504, 15670771, 6853503, 8608396
MAR04423 | H2O + O2 + putrescine → 4-aminobutanal + H+ + H2O2 + NH3 | extracellular | 1.4.3.10, 1.4.3.6 | AOC1 or AOC3 or AOC2 | 12072962, 15795708, 17006978, 6403048 Closed in the default model.
MAR04583 | creatine + H+ + SAH ⇌ guanidinoacetate + SAM | cytosol | 2.1.1.2 | GAMT | 11165387, 12969151, 13192118, 15465786, 8547310
MAR06932 | H2O + O2 + spermine → H+ + H2O2 + NH3 + spermine monoaldehyde | extracellular | 1.4.3.6, 1.4.3.21, 1.4.3.22 | AOC1 or AOC3 or AOC2 | 7040832, 10047787 Closed in the default model.
MAR06935 | H2O + O2 + spermine monoaldehyde → H+ + H2O2 + NH3 + spermine dialdehyde | extracellular | 1.4.3.6, 1.4.3.21, 1.4.3.22 | AOC1 or AOC3 or AOC2 | 10047787, 7040832 Closed in the default model.
MAR06942 | H2O + O2 + spermidine → H+ + H2O2 + NH3 + spermidine monoaldehyde 1 | extracellular | 1.4.3.6, 1.4.3.21, 1.4.3.22 | AOC1 or AOC3 or AOC2 | 10047787, 7040832 Closed in the default model.
MAR06948 | H2O + O2 + spermidine monoaldehyde 1 → H+ + H2O2 + NH3 + spermidine dialdehyde | extracellular | 1.4.3.6, 1.4.3.21, 1.4.3.22 | AOC1 or AOC3 or AOC2 | 7040832, 10047787 Closed in the default model.
MAR06945 | H2O + O2 + spermidine → H+ + H2O2 + NH3 + spermidine monoaldehyde 2 | extracellular | 1.4.3.6, 1.4.3.21, 1.4.3.22 | AOC1 or AOC3 or AOC2 | 7040832, 10047787 Closed in the default model.
MAR06951 | H2O + O2 + spermidine monoaldehyde 2 → H+ + H2O2 + NH3 + spermidine dialdehyde | extracellular | 1.4.3.6, 1.4.3.21, 1.4.3.22 | AOC1 or AOC3 or AOC2 | 10047787, 7040832 Closed in the default model.
MAR06966 | 1,3-diaminopropane + 1-pyrroline ⇌ dehydrospermidine | cytosol | 2.5.1.46 | DHPS | 9188485, 9188485, 9188485, 9188485
MAR08426 | arginine + H2O → ornithine + urea | mitochondria | 3.5.3.1 | ARG2 or ARG1 | - Closed in the default model.
MAR08427 | ADP + creatine-phosphate + H+ → ATP + creatine | mitochondria | 2.7.3.2 | CKM or CKMT2 or CKB or CKMT1A or CKMT1B | - Closed in the default model.
MAR08431 | creatine-phosphate → creatinine + Pi | cytosol | - | - | -
MAR08432 | FAD + sarcosine + THF → 5,10-methylene-THF + FADH2 + glycine | mitochondria | 1.5.8.3 | SARDH | -
2, 3-Diketo-5-Methylthio-1-Phosphopentane Degradation Reaction | 2,3-diketo-5-methylthiopentyl-1-phosphate + H2O + O2 → 4-methylthio-2-oxobutanoic acid + formate + 2 H+ + Pi | cytosol | - | - | 2543672 Closed in the default model.
MAR08607 | 4-methylthio-2-oxobutanoic acid + glutamine + 2 H+ → glutamate + methionine | cytosol | - | - | - Closed in the default model.
L-Arginine, NADPH:Oxygen Oxidoreductase (Nitric-Oxide-Forming) | arginine + 2 NADPH + 2 O2 → citrulline + 2 H2O + 2 NADP+ + NO | cytosol | 1.14.13.39 | NOS2 or NOS1 or NOS3 | 11125020, 7515853
MAR03819 | 1-pyrroline-5-carboxylate + H+ + H2O ⇌ L-glutamate 5-semialdehyde | cytosol | 1.5.1.12 | ALDH4A1 | -
MAR03833 | 1-pyrroline-5-carboxylate + 2 H+ + NADPH → NADP+ + proline | cytosol | 1.5.1.2 | PYCR3 or PYCR2 or PYCR1 or LEFTY1 | 12514185, 2722838, 3768405, 6250440 Closed in the default model.
MAR04776 | AKG + O2 + proline → CO2 + succinate + trans-4-hydroxy-L-proline | cytosol | 1.14.11.2 | P4HA2 or P4HA1 or P4HA3 | -
MAR04778 | NAD+ + trans-4-hydroxy-L-proline → 2 H+ + L-1-pyrroline-3-hydroxy-5-carboxylate + NADH | cytosol | 1.5.1.2 | PYCR3 or PYCR2 or PYCR1 or LEFTY1 | 12514185, 3768405, 6250440, 675382 Closed in the default model.
MAR04780 | NADP+ + trans-4-hydroxy-L-proline → 2 H+ + L-1-pyrroline-3-hydroxy-5-carboxylate + NADPH | cytosol | 1.5.1.2 | PYCR3 or PYCR2 or PYCR1 or LEFTY1 | 12514185, 3768405, 6250440, 675382 Closed in the default model.
MAR08610 | FAD + proline → 1-pyrroline-5-carboxylate + FADH2 + H+ | cytosol | 1.5.99.8 | PRODH2 | -
MAR03835 | 1-pyrroline-5-carboxylate + 2 H+ + NADH → NAD+ + proline | cytosol | 1.5.1.2 | PYCR3 or PYCR2 or PYCR1 or LEFTY1 | 12376638, 12514185, 16730026, 3768405, 6250440, 9003320 Closed in the default model.
MAR03837 | 1-pyrroline-5-carboxylate + 2 H+ + NADH → NAD+ + proline | mitochondria | 1.5.1.2 | PYCR3 or PYCR2 or PYCR1 or LEFTY1 | - Closed in the default model.
MAR03838 | 1-pyrroline-5-carboxylate + H+ + ubiquinol ⇌ proline + ubiquinone | mitochondria | 1.5.99.8 | PRODH or PRODH2 | 18506409
MAR04777 | AKG + O2 + proline → CO2 + succinate + trans-4-hydroxy-L-proline | mitochondria | 1.14.11.2 | P4HA2 or P4HA1 or P4HA3 | -
MAR04779 | NAD+ + trans-4-hydroxy-L-proline → 2 H+ + L-1-pyrroline-3-hydroxy-5-carboxylate + NADH | mitochondria | 1.5.1.2 | PYCR3 or PYCR2 or PYCR1 or LEFTY1 | 12514185, 3768405, 6250440, 675382 Closed in the default model.
MAR04784 | 2 H2O + L-1-pyrroline-3-hydroxy-5-carboxylate + NAD+ → H+ + L-erythro-4-hydroxyglutamate + NADH | mitochondria | 1.5.1.12 | ALDH4A1 | 1286669, 15535970, 2211729
MAR04786 | AKG + L-erythro-4-hydroxyglutamate → 4-hydroxy-2-oxoglutarate + glutamate | mitochondria | 2.6.1.1, 2.6.1.23 | GOT1 or GOT2 | -
MAR04787 | 4-hydroxy-2-oxoglutarate → glyoxalate + pyruvate | mitochondria | 4.1.3.16 | HOGA1 | -
MAR08097 | 2 H+ + L-erythro-4-hydroxyglutamate + NADH ⇌ H2O + L-4-hydroxyglutamate semialdehyde + NAD+ | mitochondria | 1.5.1.12 | ALDH4A1 | -
MAR08096 | H+ + H2O + L-1-pyrroline-3-hydroxy-5-carboxylate ⇌ L-4-hydroxyglutamate semialdehyde | mitochondria | 1.5.1.12 | ALDH4A1 | -
MAR08098 | L-erythro-4-hydroxyglutamate + OAA → 4-hydroxy-2-oxoglutarate + aspartate | mitochondria | 2.6.1.21 | GOT2 | -
MAR04785 | 2 H2O + L-1-pyrroline-3-hydroxy-5-carboxylate + NADP+ → H+ + L-erythro-4-hydroxyglutamate + NADPH | mitochondria | 1.5.1.12 | ALDH4A1 | 1286669, 2211729
MAR04781 | NADP+ + trans-4-hydroxy-L-proline → 2 H+ + L-1-pyrroline-3-hydroxy-5-carboxylate + NADPH | mitochondria | 1.5.1.2 | PYCR3 or PYCR2 or PYCR1 or LEFTY1 | 12514185, 3768405, 6250440, 675382
MAR08611 | FAD + proline → 1-pyrroline-5-carboxylate + FADH2 + H+ | mitochondria | 1.5.99.8 | PRODH or PRODH2 | - Closed in the default model.
MAR08609 | 1-pyrroline-5-carboxylate + 2 H+ + NADPH → NADP+ + proline | mitochondria | 1.5.1.2 | PYCR3 or PYCR2 or PYCR1 or LEFTY1 | - Closed in the default model.

Subsystem: Arginine and proline metabolism